One subsystem of SRR9275136.asm1 (Gibbons-Lab/2021_microbiome_course_data), a genome-scale metabolic model of an organism or community that the file does not name: 3 reactions and 2 genes.
The model file names no subsystems; reactions are grouped by the subsystem or pathway that their identifiers have in BiGG, VMH, KEGG or MetaCyc, so a group may be only a fragment of its pathway.

1. L-2,3,4,5-tetrahydrodipicolinate N2-acetyltransferase, EC 2.3.1.-, 2.3.1.89
   Acetyl-CoA + H2O + 2,3,4,5-Tetrahydrodipicolinate <-> CoA + N-Acetyl-L-2-amino-6-oxopimelate  (cytosol)
   Rhea 13085, 13086; KEGG R04364; MetaNetX MNXR95864

2. E N-acetyl-L,L-diaminopimelate aminotransferase, EC 2.6.1.-
   L-Glutamate + N-Acetyl-L-2-amino-6-oxopimelate <-> 2-Oxoglutarate + N6-Acetyl-LL-2,6-diaminoheptanedioate  (cytosol)
   Genes: k141_28_37
   Rhea 25315, 25316; KEGG R04467; MetaNetX MNXR95434

3. N-acetyl-L,L-diaminopimelate deacetylase, EC 3.5.1.47
   H2O + N6-Acetyl-LL-2,6-diaminoheptanedioate <-> LL-2,6-Diaminoheptanedioate + Acetate  (cytosol)
   Genes: k141_36_26
   Rhea 20405, 20406; KEGG R02733; MetaNetX MNXR97140

Genes: k141_28_37, k141_36_26

Subsystem: Lysine biosynthesis